SRR9274607.asm1 (Gibbons-Lab/2021_microbiome_course_data): Exchange and demand reactions
Organism: an organism or community that the file does not name
279 reactions.

Boundary reactions, cytosol, leaves the system: P-Cresol; 4-Hydroxy-benzyl alcohol; S-Adenosyl-4-methylthio-2-oxobutanoate; Lipoate (protein bound); Siroheme.
Boundary reactions, extracellular space, both ways: (S)-Propane-1,2-diol; 2,5-diketo-D-gluconate; 2-Aminoethylphosphonate; 2-Dehydro-D-gluconate; N 2 methyl 3 5 dinitrophenyl 4 methyl 3 5 dinitroaniline; 2 methyl butanoic acid; 2 methylpropanoic acid; 2-Phosphoglycolate; N N bis 3 5 dinitrotolyl amine; 3 AMP; 3 CMP; Guanosine 3 phosphate; 3-Methylbutanoic acid; 3 methylbutanoic acid; 3 UMP; 4-Aminobutanoate; 4-Amino-5-hydroxymethyl-2-methylpyrimidine; 4-Hydroxyphenylacetate; Trans 4 Hydroxy L proline; 4 Oxopentanoate; 5-Dehydro-D-gluconate; 5'-deoxyribose; 5-Methylcytosine; 5-Methylthio-D-ribose; L-alanine-D-glutamate; L-alanine-L-glutamate; Alpha L Arabinan; L-Cysteate; 3 hydroxyheptanoic acid; 3 Hydroxy 10 phenyldecanoic acid; 3 Hydroxy 7 phenylheptanoic acid; 3 Hydroxy 6 phenylhexanoic acid; 3 Hydroxy 9 phenylnonanoic acid; 3 Hydroxy 8 phenyloctanoic acid; 3 Hydroxy 5 phenylpentanoic acic; 3 Hydroxypentanoic acid; 4-aminobenzoate-glutamate; L Arabinitol; Acetaldehyde; N-Acetyl-D-glucosamine; R Acetoin; Acetamide; Adenine; Ala L asp L; Ala L glu L; Ala-L-Thr-L; D-Alanine; L-Alanine; Ala-Gln; Ala-His; Ala-Leu; D-Alanyl-D-alanine; L-alanylglycine; Alginate 5 units of D mannuronate completelly acetylated; N-Acetyl-D-glucosamine(anhydrous)N-Acetylmuramic acid; L-Arabinose; Alpha-L-Arabinan (3 subunits); L-Arginine; L-Asparagine; L-Aspartate; Biotin; Butyrate (n-C4:0); Benzoate; Calcium; L-Carnosine; Cellobiose; Cys Gly; Choline; Choline sulfate; Citrate; Chloride; Carboxymycobactin T (R=8 carbon, final carbon is carboxyl group); CO2; Carbon monoxide; Coenzyme A; Co2+; L-Carnitine; Cytosine; Copper; L-Cysteine; 2,3-dihydroxybenzoate; DAMP; Decanoate (n-C10:0); DCMP; DGMP; DIMP C10H12N4O7P; Deoxyribose; DTMP; DUMP; 1-deoxy-D-xylulose; Enterochelin; Formaldehyde; Fe2+; Iron (Fe3+); Fe(III)dicitrate; 2-3-dihydroxybenzoylserine trimer-Fe-III; Ferrypyoverdine P putida KT2440 specific; Fe-enterobactin; Folate; D-Fructose; L-Fucose; Fumarate; Sn-Glycero-3-phosphocholine; Glycerophosphoglycerol; Glycerophosphoserine; Beta D-Galactose; D-Galactose; D-Galactarate; D-Galactonate; D Galactarate; Galactomannan(n=4 repeat units mannose, alpha-1,4 man); Galactomannan(n=6 repeat units mannose, alpha-1,4 man); Galactitol; D-Galacturonate; Glycolaldehyde; D-Glucose; Glucomannan (n=4 repeat units, glc beta-1,4 man); Glucomannan (n=6 repeat units, glc beta-1,4 man); D-Gluconate; D-Glucuronate; L-Glutamine; L-Glutamate; Beta-1,3/1,4-glucan (Barley, n=4, Glc beta1->3,4 Glc); Beta-1,3/1,4-glucan (Barley, n=6, Glc beta1->3,4 Glc); Gly asn L; Gly asp L; Gly-Cys; Glycine; Gly-Gln; Gly glu L; Gly-Leu; Gly-Met; Gly-Phe; Gly pro L C7H12N2O3; Gly-Tyr; D-Glyceraldehyde; Glycine betaine; Glycerol 2-phosphate; Glycerol 3-phosphate; Glycerol; Glycolate; Glycine-glycine-glutamine tripeptide; Oxidized glutathione; Reduced glutathione; Guanine; Hydrogen; Hydrogen peroxide; H2O; Hydrogen sulfide; H+.
Boundary reactions, extracellular space, both ways: Hydroxylamine; Bicarbonate; L-Histidine; Heptanoate; Hexanoate (n-C6:0); Isobutanol; Indole 3 acetaldehyde; L-Isoleucine; Indole 3 acetate; Indole; Myo-Inositol; Iron bound extracellular staphyloferrin A; Iron bound extracellular staphyloferrin B; Potassium; D-Lactate; L-Lactate; Lactose; L-Leucine; Lipoate; Laminaribiose; L-Lysine; Lysine-glutamine-glycine tripeptide; L-Lyxose; M-Xylene; D-Malate; L-Malate; Maltose; Maltohexaose; D-Mannose; Mannotetraose; Methanol; Met L ala L C8H16N2O3S; D-Methionine; L-Methionine; 1-O-methyl-Beta-D-glucuronate; L methionine R oxide; L Methionine S oxide; Magnesium; Manganese; Molybdate; Methanesulfonate; Nitrogen; Ammonium; Nitrite; Nitrate; Nitric oxide; O2; Octadecenoate (n-C18:1); Octanoate (n-C8:0); Ornithine; Oxalate; P-methyltoluene; Phenylacetaldehyde; Phenylethyl alcohol; Phenethylamine; L-Phenylalanine; 10 Phenyldecanoic acid; 7 Phenylheptanoic acid; 6 Phenylhexanoic acid; Protoheme; 9 Phenylnonanoic acid; 8 Phenyloctanoic acid; 5 phenylvaleric acid; Phosphate; Pimelate; Propanoyl phosphate; Diphosphate; 1-Propanol; L-Proline; L-Prolinylglycine; O-Phospho-L-serine; Pentanoate; Putrescine; Pyoverdine P putida specific; Alpha-D-Ribose 5-phosphate; Raffinose; D-Ribose; Riboflavin C17H20N4O6; L-Rhamnose; Sulfur; Salicylate; Salmochelin-S4; Salmochelin-S4-Fe-III; D-Sorbitol; Selenate; D-Serine; L-Serine; Serine-glutamine-glycine tripeptide; Siroheme; Selenite; Sulfite; Sulfate; Spermidine; Staphyloferrin A; Staphyloferrin B; Succinate; Sucrose; D-tartrate; Taurine; Thiamin; L-Threonine; L-Threonine O-3-phosphate; Thymine; 2 4 6 Trinitrotoluene; Toluene; Trehalose; L-Tryptophan; Thiosulfate; L-Tyrosine; Undecaprenyl diphosphate; Undecaprenyl phosphate; UDPglucose; Uracil; Urate; Urea; L-Valine; Xanthine; Xanthosine 5'-phosphate; Xylotriose; D-Xylose; Xylan (4 backbone units, 1 glcur side chain); Xylan (8 backbone units, 2 glcur side chain); Xylobiose; Zinc.